895 (emmaatlls/git_repository_emma): Murein Biosynthesis
Organism: an organism or community that the file does not name
15 reactions and 11 genes.
The model file names no subsystems; reactions are grouped by the subsystem or pathway that their identifiers have in BiGG, VMH, KEGG or MetaCyc, so a group may be only a fragment of its pathway.

- 2 Undecaprenyl-diphospho-N-acetylmuramoyl-(N-acetylglucosamine)-L-ala-D-glu-meso-2,6-diaminopimeloyl-D-ala-D-ala [cytosol] => 2 H+ [cytosol] + Two linked disacharide pentapeptide murein units (uncrosslinked, middle of chain) [periplasm] + 2 Undecaprenyl diphosphate [cytosol]. Murein polymerizing transglycosylase, encoded by OKGECE_01712 or OKGECE_02040 or OKGECE_02982 or OKGECE_03654 or (OKGECE_01278 and OKGECE_01712) or (OKGECE_01278 and OKGECE_01565 and OKGECE_01712). MetaNetX MNXR143249.
- Two linked disacharide pentapeptide murein units (uncrosslinked, middle of chain) => D-Alanine + Two disacharide linked murein units, pentapeptide crosslinked tetrapeptide (A2pm->D-ala) (middle of chain) in the periplasm. Murein crosslinking transpeptidase 1A:(A2pm->D-ala) (periplasm), encoded by OKGECE_01279 or OKGECE_02040. MetaNetX MNXR101426.
- H2O + Two disacharide linked murein units, pentapeptide crosslinked tetrapeptide (A2pm->D-ala) (middle of chain) => D-Alanine + Two disacharide linked murein units, tetrapeptide corsslinked tetrapeptide (A2pm->D-ala) (middle of chain) in the periplasm. Murein D,D-carboxypeptidase (murein5px4p) (periplasm) (EC 3.4.16.4), encoded by OKGECE_01395 or OKGECE_01527 or OKGECE_03687. MetaNetX MNXR143206.
- H2O + Two disacharide linked murein units, pentapeptide crosslinked tetrapeptide (A2pm->D-ala) (middle of chain) => D-Alanyl-D-alanine + Two disacharide linked murein units, tripeptide crosslinked tetrapeptide (A2pm->D-ala) (middle of chain) in the periplasm. Murein L,D-carboxypeptidase (murein5px4p) (periplasm) (EC 3.4.17.13), encoded by OKGECE_01491. MetaNetX MNXR143237.
- Two linked disacharide pentapeptide murein units (uncrosslinked, middle of chain) => D-Alanyl-D-alanine + Two disacharide linked murein units, pentapeptide corsslinked tripeptide (A2pm->A2pm) (middle of chain) in the periplasm. Murein crosslinking transpeptidase 1B:(A2pm->A2pm) (periplasm), encoded by OKGECE_01279. MetaNetX MNXR143204.
- H2O + Two disacharide linked murein units, pentapeptide corsslinked tripeptide (A2pm->A2pm) (middle of chain) => D-Alanyl-D-alanine + Two disacharide linked murein units, tripeptide crosslinked tripeptide (A2pm->A2pm) (middle of chain) in the periplasm. Murein L,D-carboxypeptidase (murein5px3p) (periplasm) (EC 3.4.17.13), encoded by OKGECE_01491. MetaNetX MNXR143241.
- H2O + Two linked disacharide pentapeptide murein units (uncrosslinked, middle of chain) => D-Alanine + Two linked disacharide pentapeptide and tetrapeptide murein units (uncrosslinked, middle of chain) in the periplasm. Murein D,D-carboxypeptidase (murein5p5p) (periplasm) (EC 3.4.16.4), encoded by OKGECE_01395 or OKGECE_01527 or OKGECE_03687. MetaNetX MNXR101431.
- H2O + Two linked disacharide pentapeptide and tetrapeptide murein units (uncrosslinked, middle of chain) => D-Alanine + Two linked disacharide tetrapeptide murein units (uncrosslinked, middle of chain) in the periplasm. Murein D,D-carboxypeptidase (murein5p4p) (periplasm) (EC 3.4.16.4), encoded by OKGECE_01395 or OKGECE_01527 or OKGECE_03687. MetaNetX MNXR143208.
- H2O + Two linked disacharide tetrapeptide murein units (uncrosslinked, middle of chain) => D-Alanine + Two linked disacharide tetrapeptide and tripeptide murein units (uncrosslinked, middle of chain) in the periplasm. Murein L,D-carboxypeptidase (murein4p4p) (periplasm) (EC 3.4.17.13), encoded by OKGECE_01491. MetaNetX MNXR143238.
- H2O + Two linked disacharide tetrapeptide and tripeptide murein units (uncrosslinked, middle of chain) => D-Alanine + Two linked disacharide tripeptide murein units (uncrosslinked, middle of chain) in the periplasm. Murein L,D-carboxypeptidase (murein4p3p) (periplasm) (EC 3.4.17.13), encoded by OKGECE_01491. MetaNetX MNXR143240.
- H2O + Two linked disacharide pentapeptide murein units (uncrosslinked, middle of chain) => D-Alanyl-D-alanine + Two linked disacharide pentapeptide and tripeptide murein units (uncrosslinked, middle of chain) in the periplasm. Murein L,D-carboxypeptidase (murein5p5p) (periplasm) (EC 3.4.17.13), encoded by OKGECE_01491. MetaNetX MNXR143239.
- H2O + Two linked disacharide pentapeptide and tripeptide murein units (uncrosslinked, middle of chain) => D-Alanine + Two linked disacharide tetrapeptide and tripeptide murein units (uncrosslinked, middle of chain) in the periplasm. Murein D,D-carboxypeptidase (murein5p3p) (periplasm) (EC 3.4.16.4), encoded by OKGECE_01395 or OKGECE_01527 or OKGECE_03687. MetaNetX MNXR143209.
- Two linked disacharide pentapeptide murein units (uncrosslinked, middle of chain) [periplasm] + Undecaprenyl-diphospho-N-acetylmuramoyl-(N-acetylglucosamine)-L-ala-D-glu-meso-2,6-diaminopimeloyl-D-ala-D-ala [cytosol] => H+ [cytosol] + Three linked disacharide pentapeptide murein units (uncrosslinked, middle of chain) [periplasm] + Undecaprenyl diphosphate [cytosol]. Murein polymerizing transglycosylase 2 (three linked units), encoded by OKGECE_01712 or (OKGECE_01278 and OKGECE_01712) or (OKGECE_01278 and OKGECE_01565 and OKGECE_01712). MetaNetX MNXR143250.
- Three linked disacharide pentapeptide murein units (uncrosslinked, middle of chain) => 2 D-Alanine + Three disacharide linked murein units (pentapeptide crosslinked tetrapeptide (A2pm->D-ala) tetrapeptide corsslinked tetrapeptide (A2pm->D-ala)) (middle of chain) in the periplasm. Murein crosslinking transpeptidase 1A:(A2pm->D-ala) (periplasm), encoded by OKGECE_01279 or OKGECE_02040. MetaNetX MNXR143205.
- H2O + Three disacharide linked murein units (pentapeptide crosslinked tetrapeptide (A2pm->D-ala) tetrapeptide corsslinked tetrapeptide (A2pm->D-ala)) (middle of chain) => D-Alanine + Three disacharide linked murein units (tetrapeptide crosslinked tetrapeptide (A2pm->D-ala) & tetrapeptide corsslinked tetrapeptide (A2pm->D-ala)) (middle of chain) in the periplasm. Murein D,D-carboxypeptidase (murein5px4px4p) (periplasm) (EC 3.4.16.4), encoded by OKGECE_01395 or OKGECE_01527 or OKGECE_03687. MetaNetX MNXR143207.

Genes: OKGECE_01279, OKGECE_02040, OKGECE_01395, OKGECE_01527, OKGECE_03687, OKGECE_01491, OKGECE_01712, OKGECE_02982, OKGECE_03654, OKGECE_01278, OKGECE_01565